A KEGG organism pathway
Organism: Corynebacterium diphtheriae 241 (Prokaryotes > Bacteria > Actinomycetota > Corynebacterium)
Genes are placed on KEGG's reference pathway by orthology. The organism may not use every step.

[Reaction sequence 1]
Step 1: Acetyl-[acyl-carrier protein] + Malonyl-[acyl-carrier protein] => Acetoacetyl-[acp]. Acetyl-[acyl-carrier protein] + Malonyl-[acyl-carrier protein] <=> Acetoacetyl-[acp] + CO2 + Acyl-carrier protein (R04355, EC 2.3.1.-). Catalysed by fatty acid synthase, bacteria type: fas (CD241_1752).
Step 2: Acetoacetyl-[acp] <=> (3R)-3-Hydroxybutanoyl-[acyl-carrier protein]. (3R)-3-Hydroxybutanoyl-[acyl-carrier protein] + NADP+ <=> Acetoacetyl-[acp] + NADPH + H+ (R04533, EC 2.3.1.-). Catalysed by fatty acid synthase, bacteria type: fas.
Step 3: (3R)-3-Hydroxybutanoyl-[acyl-carrier protein] <=> But-2-enoyl-[acyl-carrier protein]. (3R)-3-Hydroxybutanoyl-[acyl-carrier protein] <=> But-2-enoyl-[acyl-carrier protein] + H2O (R04428, EC 2.3.1.-). Catalysed by fatty acid synthase, bacteria type: fas.
Step 4: But-2-enoyl-[acyl-carrier protein] <=> Butyryl-[acp]. Butyryl-[acp] + NAD+ <=> But-2-enoyl-[acyl-carrier protein] + NADH + H+ (R04429, EC 2.3.1.-). Catalysed by fatty acid synthase, bacteria type: fas.
Step 5: Butyryl-[acp] + Malonyl-[acyl-carrier protein] => 3-Oxohexanoyl-[acp]. Butyryl-[acp] + Malonyl-[acyl-carrier protein] <=> 3-Oxohexanoyl-[acp] + CO2 + Acyl-carrier protein (R04952, EC 2.3.1.-). Catalysed by fatty acid synthase, bacteria type: fas.
Step 6: 3-Oxohexanoyl-[acp] <=> (3R)-3-Hydroxyhexanoyl-[acyl-carrier protein]. (3R)-3-Hydroxyhexanoyl-[acyl-carrier protein] + NADP+ <=> 3-Oxohexanoyl-[acp] + NADPH + H+ (R04953, EC 2.3.1.-). Catalysed by fatty acid synthase, bacteria type: fas.
Step 7: (3R)-3-Hydroxyhexanoyl-[acyl-carrier protein] <=> trans-Hex-2-enoyl-[acp]. (3R)-3-Hydroxyhexanoyl-[acyl-carrier protein] <=> trans-Hex-2-enoyl-[acp] + H2O (R04954, EC 2.3.1.-). Catalysed by fatty acid synthase, bacteria type: fas.
Step 8: trans-Hex-2-enoyl-[acp] <=> Hexanoyl-[acp]. Hexanoyl-[acp] + NAD+ <=> trans-Hex-2-enoyl-[acp] + NADH + H+ (R04955, EC 2.3.1.-). Catalysed by fatty acid synthase, bacteria type: fas.
Step 9: Hexanoyl-[acp] + Malonyl-[acyl-carrier protein] => 3-Oxooctanoyl-[acp]. Hexanoyl-[acp] + Malonyl-[acyl-carrier protein] <=> 3-Oxooctanoyl-[acp] + CO2 + Acyl-carrier protein (R04957, EC 2.3.1.-). Catalysed by fatty acid synthase, bacteria type: fas.
Step 10: 3-Oxooctanoyl-[acp] <=> (3R)-3-Hydroxyoctanoyl-[acyl-carrier protein]. (3R)-3-Hydroxyoctanoyl-[acyl-carrier protein] + NADP+ <=> 3-Oxooctanoyl-[acp] + NADPH + H+ (R04536, EC 2.3.1.-). Catalysed by fatty acid synthase, bacteria type: fas.
Step 11: (3R)-3-Hydroxyoctanoyl-[acyl-carrier protein] <=> trans-Oct-2-enoyl-[acp]. (3R)-3-Hydroxyoctanoyl-[acyl-carrier protein] <=> trans-Oct-2-enoyl-[acp] + H2O (R04537, EC 2.3.1.-). Catalysed by fatty acid synthase, bacteria type: fas.
Step 12: trans-Oct-2-enoyl-[acp] <=> Octanoyl-[acp]. Octanoyl-[acp] + NAD+ <=> trans-Oct-2-enoyl-[acp] + NADH + H+ (R04958, EC 2.3.1.-). Catalysed by fatty acid synthase, bacteria type: fas.
Step 13: Octanoyl-[acp] + Malonyl-[acyl-carrier protein] => 3-Oxodecanoyl-[acp]. Octanoyl-[acp] + Malonyl-[acyl-carrier protein] <=> 3-Oxodecanoyl-[acp] + CO2 + Acyl-carrier protein (R04960, EC 2.3.1.-). Catalysed by fatty acid synthase, bacteria type: fas.
Step 14: 3-Oxodecanoyl-[acp] <=> (3R)-3-Hydroxydecanoyl-[acyl-carrier protein]. (3R)-3-Hydroxydecanoyl-[acyl-carrier protein] + NADP+ <=> 3-Oxodecanoyl-[acp] + NADPH (R04534, EC 2.3.1.-). Catalysed by fatty acid synthase, bacteria type: fas.
Step 15: (3R)-3-Hydroxydecanoyl-[acyl-carrier protein] <=> trans-Dec-2-enoyl-[acp]. (3R)-3-Hydroxydecanoyl-[acyl-carrier protein] <=> trans-Dec-2-enoyl-[acp] + H2O (R04535, EC 2.3.1.-). Catalysed by fatty acid synthase, bacteria type: fas.
Step 16: trans-Dec-2-enoyl-[acp] <=> Decanoyl-[acp]. Decanoyl-[acp] + NAD+ <=> trans-Dec-2-enoyl-[acp] + NADH + H+ (R04961, EC 2.3.1.-). Catalysed by fatty acid synthase, bacteria type: fas.
Step 17: Decanoyl-[acp] + Malonyl-[acyl-carrier protein] => 3-Oxododecanoyl-[acp]. Decanoyl-[acp] + Malonyl-[acyl-carrier protein] <=> 3-Oxododecanoyl-[acp] + CO2 + Acyl-carrier protein (R04963, EC 2.3.1.-). Catalysed by fatty acid synthase, bacteria type: fas.
Step 18: 3-Oxododecanoyl-[acp] <=> (3R)-3-Hydroxydodecanoyl-[acyl-carrier protein]. (3R)-3-Hydroxydodecanoyl-[acyl-carrier protein] + NADP+ <=> 3-Oxododecanoyl-[acp] + NADPH + H+ (R04964, EC 2.3.1.-). Catalysed by fatty acid synthase, bacteria type: fas.
Step 19: (3R)-3-Hydroxydodecanoyl-[acyl-carrier protein] <=> trans-Dodec-2-enoyl-[acp]. (3R)-3-Hydroxydodecanoyl-[acyl-carrier protein] <=> trans-Dodec-2-enoyl-[acp] + H2O (R04965, EC 2.3.1.-). Catalysed by fatty acid synthase, bacteria type: fas.
Step 20: trans-Dodec-2-enoyl-[acp] <=> Dodecanoyl-[acyl-carrier protein]. Dodecanoyl-[acyl-carrier protein] + NAD+ <=> trans-Dodec-2-enoyl-[acp] + NADH + H+ (R04724, EC 2.3.1.-). Catalysed by fatty acid synthase, bacteria type: fas.
Step 21: Dodecanoyl-[acyl-carrier protein] + Malonyl-[acyl-carrier protein] => 3-Oxotetradecanoyl-[acp]. Dodecanoyl-[acyl-carrier protein] + Malonyl-[acyl-carrier protein] <=> 3-Oxotetradecanoyl-[acp] + CO2 + Acyl-carrier protein (R04726, EC 2.3.1.-). Catalysed by fatty acid synthase, bacteria type: fas.
Step 22: 3-Oxotetradecanoyl-[acp] <=> (3R)-3-Hydroxytetradecanoyl-[acyl-carrier protein]. (3R)-3-Hydroxytetradecanoyl-[acyl-carrier protein] + NADP+ <=> 3-Oxotetradecanoyl-[acp] + NADPH + H+ (R04566, EC 2.3.1.-). Catalysed by fatty acid synthase, bacteria type: fas.
Step 23: (3R)-3-Hydroxytetradecanoyl-[acyl-carrier protein] <=> trans-Tetradec-2-enoyl-[acp]. (3R)-3-Hydroxytetradecanoyl-[acyl-carrier protein] <=> trans-Tetradec-2-enoyl-[acp] + H2O (R04568, EC 2.3.1.-). Catalysed by fatty acid synthase, bacteria type: fas.
Step 24: trans-Tetradec-2-enoyl-[acp] <=> Tetradecanoyl-[acp]. Tetradecanoyl-[acp] + NAD+ <=> trans-Tetradec-2-enoyl-[acp] + NADH + H+ (R04966, EC 2.3.1.-). Catalysed by fatty acid synthase, bacteria type: fas.
Step 25: Tetradecanoyl-[acp] + Malonyl-[acyl-carrier protein] => 3-Oxohexadecanoyl-[acp]. Tetradecanoyl-[acp] + Malonyl-[acyl-carrier protein] <=> 3-Oxohexadecanoyl-[acp] + CO2 + Acyl-carrier protein (R04968, EC 2.3.1.-). Catalysed by fatty acid synthase, bacteria type: fas.
Step 26: 3-Oxohexadecanoyl-[acp] <=> (3R)-3-Hydroxypalmitoyl-[acyl-carrier protein]. (3R)-3-Hydroxypalmitoyl-[acyl-carrier protein] + NADP+ <=> 3-Oxohexadecanoyl-[acp] + NADPH + H+ (R04543, EC 2.3.1.-). Catalysed by fatty acid synthase, bacteria type: fas.
Step 27: (3R)-3-Hydroxypalmitoyl-[acyl-carrier protein] <=> trans-Hexadec-2-enoyl-[acp]. (3R)-3-Hydroxypalmitoyl-[acyl-carrier protein] <=> trans-Hexadec-2-enoyl-[acp] + H2O (R04544, EC 2.3.1.-). Catalysed by fatty acid synthase, bacteria type: fas.
Step 28: trans-Hexadec-2-enoyl-[acp] <=> Hexadecanoyl-[acp]. Hexadecanoyl-[acp] + NAD+ <=> trans-Hexadec-2-enoyl-[acp] + NADH + H+ (R04969, EC 2.3.1.-). Catalysed by fatty acid synthase, bacteria type: fas.

[Reaction sequence 2]
Step 1: Acetyl-CoA <=> Malonyl-CoA. ATP + Acetyl-CoA + HCO3- <=> ADP + Orthophosphate + Malonyl-CoA (R00742, EC 6.4.1.2). Catalysed by acetyl-CoA/propionyl-CoA/long-chain acyl-CoA carboxylase, biotin carboxylase, biotin carboxyl carrier protein: accBC (CD241_0589).
Step 2: Malonyl-CoA => Malonyl-[acyl-carrier protein]. Malonyl-CoA + Acyl-carrier protein <=> CoA + Malonyl-[acyl-carrier protein] (R01626, EC 2.3.1.-). Catalysed by fatty acid synthase, bacteria type: fas.
Step 3: From the substrate of step 1: Acetyl-CoA => Acetyl-[acyl-carrier protein]. Acetyl-CoA + Acyl-carrier protein <=> CoA + Acetyl-[acyl-carrier protein] (R01624, EC 2.3.1.-). Catalysed by fatty acid synthase, bacteria type: fas.
Step 4: Acetyl-[acyl-carrier protein] + Malonyl-[acyl-carrier protein] => Acetoacetyl-[acp]. Reaction R04355 (fas), as in step 1 of reaction sequence 1.

[Further reactions]
Hexadecanoic acid => Palmitoyl-CoA. ATP + Hexadecanoic acid + CoA <=> AMP + Palmitoyl-CoA + Diphosphate (R01280, EC 6.2.1.3). Catalysed by long-chain-fatty-acid---CoA ligase: fadD6 (CD241_0324), fadD7 (CD241_0325), fadD2 (CD241_1657).
Hexadecanoyl-[acp] + Malonyl-[acyl-carrier protein] => 3-Oxostearoyl-[acp]. Hexadecanoyl-[acp] + Malonyl-[acyl-carrier protein] <=> 3-Oxostearoyl-[acp] + Acyl-carrier protein + CO2 (R07762, EC 2.3.1.-). Catalysed by fatty acid synthase, bacteria type: fas.
3-Oxostearoyl-[acp] <=> (3R)-3-Hydroxyoctadecanoyl-[acyl-carrier protein]. 3-Oxostearoyl-[acp] + NADPH + H+ <=> (3R)-3-Hydroxyoctadecanoyl-[acyl-carrier protein] + NADP+ (R07763, EC 2.3.1.-). Catalysed by fatty acid synthase, bacteria type: fas.
(3R)-3-Hydroxyoctadecanoyl-[acyl-carrier protein] <=> (2E)-Octadecenoyl-[acp]. (3R)-3-Hydroxyoctadecanoyl-[acyl-carrier protein] <=> (2E)-Octadecenoyl-[acp] + H2O (R07764, EC 2.3.1.-). Catalysed by fatty acid synthase, bacteria type: fas.
(2E)-Octadecenoyl-[acp] <=> Octadecanoyl-[acyl-carrier protein]. (2E)-Octadecenoyl-[acp] + NADH + H+ <=> Octadecanoyl-[acyl-carrier protein] + NAD+ (R07765, EC 2.3.1.-). Catalysed by fatty acid synthase, bacteria type: fas.
Hexadecanoyl-[acp] => Palmitoyl-CoA. Hexadecanoyl-[acp] + CoA <=> Palmitoyl-CoA + Acyl-carrier protein (R10700, EC 2.3.1.-). Catalysed by fatty acid synthase, bacteria type: fas.
Long-chain fatty acid => Long-chain acyl-CoA. ATP + Long-chain fatty acid + CoA <=> AMP + Diphosphate + Long-chain acyl-CoA (R00390, EC 6.2.1.3). Catalysed by long-chain-fatty-acid---CoA ligase: fadD6, fadD7, fadD2.
Malonyl-CoA + Acetyl-CoA => Long-chain acyl-CoA. Acetyl-CoA + n Malonyl-CoA + n NADPH + n NADH + 2n H+ <=> Long-chain acyl-CoA + n CoA + n CO2 + n NADP+ + n NAD+ + n H2O (R12328, EC 2.3.1.-). Catalysed by fatty acid synthase, bacteria type: fas.

[Other genes on the map]
CD241_1625: acyl carrier protein [K02078]

This pathway is Fatty acid biosynthesis - Corynebacterium diphtheriae 241.
KEGG pathway cdp00061
Class: Metabolism > Lipid metabolism

[Modules complete in this genome]
beta-Oxidation, acyl-CoA synthesis (M00086)
Fatty acid biosynthesis, elongation (M00083)
